4 hydroxyphenylacetate catabolism in Corynebacterium coyleae DSM 44184
Subsystem of EMBL GEMs Corynebacterium coyleae DSM 44184, a genome-scale metabolic model of Corynebacterium coyleae DSM 44184. It holds 6 reactions and 2 genes.
The model file names no subsystems; reactions are grouped by the subsystem or pathway that their identifiers have in BiGG, VMH, KEGG or MetaCyc, so a group may be only a fragment of its pathway.

reaction | equation | compartment | EC | gene rule | PMID
4 hydroxyphenylacetate 3 monooxygenase FADH2 | FADH2 + O2 + 4-Hydroxyphenylacetate => FAD + H2O + 3-4-Dihydroxyphenylacetate | cytosol | 1.14.14.9 | WP_092101458.1 | -
3 4 dihydroxyphenylacetate 2 3 dioxygenase | O2 + 3-4-Dihydroxyphenylacetate => H+ + 2-Hydroxy-5-carboxymethylmuconate-Semialdehyde | cytosol | 1.13.11.15 | - | -
5 carboxymethyl 2 hydroxymuconate delta isomerase | 5-Carboxymethyl-2-hydroxymuconate => 5-Carboxy-2-oxohept-3-enedioate | cytosol | 5.3.3.10 | - | -
5 carboxy 2 oxohept 3 enedioate decarboxylation | H+ + 5-Carboxy-2-oxohept-3-enedioate => CO2 + 2-Hydroxyhepta-2-4-dienedioate | cytosol | - | I6L55_RS09105 [WP_070819989_1] | -
2hh24dd hydratase | H2O + 2-Hydroxyhepta-2-4-dienedioate => 4-Hydroxy-2-ketopimelate | cytosol | - | - | -
4h2kpi Lyase | 4-Hydroxy-2-ketopimelate => Pyruvate + Succinic semialdehyde | cytosol | 4.1.2.52 | - | -

Genes: WP_092101458.1, I6L55_RS09105